MetaCyc:L-aspartate biosynthesis in an organism or community that the file does not name
Subsystem of Model Exported from COBRA Toolbox (emilpaulitz/PCM), a genome-scale metabolic model of an organism or community that the file does not name. It holds 4 reactions and 2 genes.

reaction | equation | compartment | EC | gene rule | PMID
L-Aspartate:2-oxoglutarate aminotransferase | alpha-Ketoglutarate, 2-Oxoglutarate + Aspartate + 0.0205314 prot_G00485 → Glutamate + Oxaloacetate | chloroplast | 2.6.1.1 | ATZin9_2G23190 | -
L-Aspartate:2-oxoglutarate aminotransferase (reversible) | Glutamate + Oxaloacetate + 0.0205314 prot_G00485 → alpha-Ketoglutarate, 2-Oxoglutarate + Aspartate | chloroplast | 2.6.1.1 | ATZin9_2G23190 | -
L-Aspartate:2-oxoglutarate aminotransferase | alpha-Ketoglutarate, 2-Oxoglutarate + Aspartate + 0.0206248 prot_G01019 → Glutamate + Oxaloacetate | chloroplast | 2.6.1.1 | ATZin9_4G39400 | -
L-Aspartate:2-oxoglutarate aminotransferase (reversible) | Glutamate + Oxaloacetate + 0.0206248 prot_G01019 → alpha-Ketoglutarate, 2-Oxoglutarate + Aspartate | chloroplast | 2.6.1.1 | ATZin9_4G39400 | -

Genes: ATZin9_2G23190, ATZin9_4G39400